One subsystem of GCA_900447045.1 (dienerlab/2026_strain_course), a genome-scale metabolic model of an organism or community that the file does not name: 21 reactions and 24 genes.

1. L-Tyrosine:tRNA(Tyr) ligase (AMP-forming), EC 6.1.1.1
   ATP + L-Tyrosine + tRNA(Tyr) <-> PPi + H+ + AMP + L-Tyrosyl-tRNA(Tyr)  (cytosol)
   Genes: UAWH01000005_1_155 or UAWH01000014_1_351
   KEGG R02918; MetaNetX MNXR105001

2. L-Alanine:tRNA(Ala) ligase (AMP-forming), EC 6.1.1.7
   ATP + L-Alanine + tRNA(Ala) <-> PPi + H+ + AMP + L-Alanyl-tRNA  (cytosol)
   Genes: UAWH01000016_1_148
   KEGG R03038; MetaNetX MNXR107903

3. L-Arginine:tRNA(Arg) ligase (AMP-forming), EC 6.1.1.19
   ATP + L-Arginine + tRNA(Arg) <-> PPi + H+ + AMP + L-Arginyl-tRNA  (cytosol)
   Genes: UAWH01000005_1_800
   KEGG R03646; MetaNetX MNXR95950

4. L-Aspartate:tRNAAsn ligase (AMP-forming), EC 6.1.1.23, 6.1.1.12
   ATP + L-Aspartate + tRNA(Asn) -> PPi + H+ + AMP + Asp-tRNA(Asn)  (cytosol)
   Genes: UAWH01000014_1_774
   KEGG R03647; MetaNetX MNXR96102

5. L-Asparagine:tRNA(Asn) ligase (AMP-forming), EC 6.1.1.22
   ATP + L-Asparagine + tRNA(Asn) <-> PPi + H+ + AMP + Asn-tRNA(Asn)  (cytosol)
   Genes: UAWH01000017_1_47
   KEGG R03648; MetaNetX MNXR96064

6. L-Cysteine:tRNA(Cys) ligase (AMP-forming), EC 6.1.1.16
   ATP + L-Cysteine + tRNA(Cys) <-> PPi + H+ + AMP + L-Cysteinyl-tRNA(Cys)  (cytosol)
   Genes: UAWH01000014_1_28
   KEGG R03650; MetaNetX MNXR97018

7. L-Glutamine:tRNA(Gln) ligase (AMP-forming), EC 6.1.1.18
   ATP + L-Glutamine + tRNA(Gln) <-> PPi + H+ + AMP + Gln-tRNA(Gln)  (cytosol)
   Genes: UAWH01000014_1_181
   KEGG R03652; MetaNetX MNXR100257

8. Glycine:tRNA(Gly) ligase (AMP-forming), EC 6.1.1.14
   ATP + Glycine + tRNA(Gly) -> PPi + H+ + AMP + Glycyl-tRNA(Gly)  (cytosol)
   Genes: UAWH01000017_1_3
   KEGG R03654; MetaNetX MNXR100365

9. L-Histidine:tRNA(His) ligase (AMP-forming), EC 6.1.1.21
   ATP + L-Histidine + tRNA(His) <-> PPi + H+ + AMP + L-Histidyl-tRNA(His)  (cytosol)
   Genes: UAWH01000014_1_773
   KEGG R03655; MetaNetX MNXR100643

10. L-Isoleucine:tRNA(Ile) ligase (AMP-forming), EC 6.1.1.5
   ATP + L-Isoleucine + tRNA(Ile) -> PPi + H+ + AMP + L-Isoleucyl-tRNA(Ile)  (cytosol)
   Genes: UAWH01000014_1_1220 or UAWH01000017_1_94
   KEGG R03656; MetaNetX MNXR100820

11. L-Leucine:tRNA(Leu) ligase (AMP-forming), EC 6.1.1.4
   ATP + L-Leucine + tRNA(Leu) <-> PPi + H+ + AMP + L-Leucyl-tRNA  (cytosol)
   Genes: UAWH01000005_1_177 or UAWH01000014_1_1220
   KEGG R03657; MetaNetX MNXR101053

12. L-Methionine:tRNAMet ligase (AMP-forming), EC 6.1.1.10
   ATP + L-Methionine + tRNA(Met) <-> PPi + H+ + AMP + L-Methionyl-tRNA  (cytosol)
   Genes: UAWH01000017_1_78 or UAWH01000017_1_79
   KEGG R03659; MetaNetX MNXR101488

13. L-Phenylalanine:tRNA(Ala) ligase (AMP-forming), EC 6.1.1.20
   ATP + L-Phenylalanine + tRNA(Phe) <-> PPi + H+ + AMP + L-Phenylalanyl-tRNA(Phe)  (cytosol)
   Genes: UAWH01000014_1_1255 and UAWH01000014_1_1256
   KEGG R03660; MetaNetX MNXR102634

14. L-Proline:tRNA(Pro) ligase (AMP-forming), EC 6.1.1.15
   ATP + L-Proline + tRNA(Pro) <-> PPi + 2 H+ + AMP + L-Prolyl-tRNA(Pro)  (cytosol)
   Genes: UAWH01000014_1_27
   KEGG R03661; MetaNetX MNXR103208

15. L-Serine:tRNA(Ser) ligase (AMP-forming), EC 6.1.1.11
   ATP + L-Serine + tRNA(Ser) <-> PPi + 2 H+ + AMP + L-Seryl-tRNA(Ser)  (cytosol)
   Genes: UAWH01000017_1_156
   KEGG R03662; MetaNetX MNXR104350

16. L-Threonine:tRNA(Thr) ligase (AMP-forming), EC 6.1.1.3
   ATP + L-Threonine + tRNA(Thr) <-> PPi + 2 H+ + AMP + L-Threonyl-tRNA(Thr)  (cytosol)
   Genes: UAWH01000005_1_91 or UAWH01000015_1_174
   KEGG R03663; MetaNetX MNXR104848

17. L-Tryptophan -tRNA(Trp) ligase (AMP-forming), EC 6.1.1.2
   ATP + L-Tryptophan + tRNA(Trp) -> PPi + H+ + AMP + L-Tryptophanyl-tRNA(Trp)  (cytosol)
   Genes: UAWH01000005_1_143
   KEGG R03664; MetaNetX MNXR104948

18. L-Valine:tRNAVal ligase (AMP-forming), EC 6.1.1.9
   ATP + L-Valine + tRNA(Val) <-> PPi + H+ + AMP + L-Valyl-tRNA(Val)  (cytosol)
   Genes: UAWH01000014_1_1220 or UAWH01000017_1_94
   KEGG R03665; MetaNetX MNXR105186

19. L-Aspartate:tRNA(Asp) ligase (AMP-forming), EC 6.1.1.23, 6.1.1.12
   ATP + L-Aspartate + tRNA(Asp) <-> PPi + H+ + AMP + L-Aspartyl-tRNA(Asp)  (cytosol)
   Genes: UAWH01000014_1_774
   KEGG R05577; MetaNetX MNXR96101

20. L-Glutamate:tRNA(Glu) ligase (AMP-forming), EC 6.1.1.17
   ATP + L-Glutamate + tRNA-Glu -> PPi + H+ + AMP + L-Glutamyl-tRNA-Glu  (cytosol)
   Genes: UAWH01000014_1_179
   KEGG R05578; MetaNetX MNXR100295

21. Lysyl-tRNA synthetase, EC 6.1.1.6
   ATP + L-Lysine + tRNA(Lys) <-> PPi + H+ + AMP + L-Lysine-tRNA (Lys)  (cytosol)
   Genes: UAWH01000017_1_6
   KEGG R03658; MetaNetX MNXR101264

Genes: UAWH01000005_1_155, UAWH01000014_1_351, UAWH01000016_1_148, UAWH01000005_1_800, UAWH01000014_1_774, UAWH01000017_1_47, UAWH01000014_1_28, UAWH01000014_1_181, UAWH01000017_1_3, UAWH01000014_1_773, UAWH01000014_1_1220, UAWH01000017_1_94, UAWH01000005_1_177, UAWH01000017_1_78, UAWH01000017_1_79, UAWH01000014_1_1255, UAWH01000014_1_1256, UAWH01000014_1_27, UAWH01000017_1_156, UAWH01000005_1_91, UAWH01000015_1_174, UAWH01000005_1_143, UAWH01000014_1_179, UAWH01000017_1_6

Subsystem: tRNA charging